Purine and Pyrimidine Biosynthesis in Limosilactobacillus reuteri
Subsystem of Lreu_draft_3 (Lactobacillus_reuteri_MM41A_GEM), a genome-scale metabolic model of Limosilactobacillus reuteri. It holds 25 reactions and 38 genes.
The model file names no subsystems; reactions are grouped by the subsystem or pathway that their identifiers have in BiGG, VMH, KEGG or MetaCyc, so a group may be only a fragment of its pathway.

- 5-amino-1-(5-phospho-D-ribosyl)imidazole-4-carboxylate ⇌ 5-phosphoribosyl-5-carboxyaminoimidazole in the cytosol. Phosphoribosylaminoimidazole carboxylase (mutase rxn) (EC 5.4.99.18), encoded by MBLCLPDI_00140.
- L-Aspartate + Carbamoyl phosphate → N-Carbamoyl-L-aspartate + H+ + Phosphate in the cytosol. Aspartate carbamoyltransferase (EC 2.1.3.2), encoded by (b4244_missing and MBLCLPDI_00129) or MBLCLPDI_00129.
- (S)-Dihydroorotate + H2O ⇌ N-Carbamoyl-L-aspartate + H+ in the cytosol. Dihydroorotase (EC 3.5.2.3), encoded by MBLCLPDI_00130.
- ATP + L-Glutamine + H2O + UTP → ADP + CTP + L-Glutamate + 2 H+ + Phosphate in the cytosol. CTP synthase (glutamine) (EC 6.3.4.2), encoded by (MBLCLPDI_00248) or (MBLCLPDI_02105).
- (S)-Dihydroorotate + O2 ⇌ Hydrogen peroxide + Orotate in the cytosol. Dihydoorotic acid dehydrogenase  irreversible (EC 1.3.99.11), encoded by (LLMG_RS05610_missing and MBLCLPDI_00131) or LLMG_RS04850_missing.
- Orotidine 5'-phosphate + Diphosphate ⇌ Orotate + 5-Phospho-alpha-D-ribose 1-diphosphate in the cytosol. Orotate phosphoribosyltransferase (EC 2.4.2.10), encoded by MBLCLPDI_00133.
- L-Glutamine + H2O + 5-Phospho-alpha-D-ribose 1-diphosphate → L-Glutamate + Diphosphate + 5-Phospho-beta-D-ribosylamine in the cytosol. Glutamine phosphoribosyldiphosphate amidotransferase (EC 2.4.2.14), encoded by MBLCLPDI_00147.
- ATP + Glycine + 5-Phospho-beta-D-ribosylamine → ADP + N1-(5-Phospho-D-ribosyl)glycinamide + H+ + Phosphate in the cytosol. Phosphoribosylglycinamide synthase (EC 6.3.4.13), encoded by MBLCLPDI_00151.
- 10-Formyltetrahydrofolate + N1-(5-Phospho-D-ribosyl)glycinamide ⇌ N2-Formyl-N1-(5-phospho-D-ribosyl)glycinamide + H+ + 5,6,7,8-Tetrahydrofolate in the cytosol. Phosphoribosylglycinamide formyltransferase (EC 2.1.2.2), encoded by MBLCLPDI_00149.
- ATP + N2-Formyl-N1-(5-phospho-D-ribosyl)glycinamide + L-Glutamine + H2O → ADP + 2-(Formamido)-N1-(5-phospho-D-ribosyl)acetamidine + L-Glutamate + 2 H+ + Phosphate in the cytosol. phosphoribosylformylglycinamidine synthase (EC 6.3.5.3), encoded by MBLCLPDI_00146 and MBLCLPDI_00145 and lp_2726_missing.
- ATP + 2-(Formamido)-N1-(5-phospho-D-ribosyl)acetamidine → ADP + 5-amino-1-(5-phospho-D-ribosyl)imidazole + H+ + Phosphate in the cytosol. Phosphoribosylaminoimidazole synthetase (EC 6.3.3.1), encoded by MBLCLPDI_00148.
- 5-amino-1-(5-phospho-D-ribosyl)imidazole + ATP + Bicarbonate → 5-phosphoribosyl-5-carboxyaminoimidazole + ADP + H+ + Phosphate in the cytosol. Phosphoribosylaminoimidazole carboxylase (EC 6.3.4.18), encoded by MBLCLPDI_00141.
- 10-Formyltetrahydrofolate + 5-Amino-1-(5-Phospho-D-ribosyl)imidazole-4-carboxamide ⇌ 5-Formamido-1-(5-phospho-D-ribosyl)imidazole-4-carboxamide + 5,6,7,8-Tetrahydrofolate in the cytosol. Phosphoribosylaminoimidazolecarboxamide formyltransferase (EC 2.1.2.3), encoded by MBLCLPDI_00150.
- H2O + IMP ⇌ 5-Formamido-1-(5-phospho-D-ribosyl)imidazole-4-carboxamide in the cytosol. IMP cyclohydrolase (EC 2.1.2.3, 3.5.4.10), encoded by MBLCLPDI_00150.
- H+ + Orotidine 5'-phosphate → CO2 + UMP in the cytosol. Orotidine-5'-phosphate decarboxylase (EC 4.1.1.23), encoded by MBLCLPDI_00132.
- 5-amino-1-(5-phospho-D-ribosyl)imidazole-4-carboxylate + L-Aspartate + ATP ⇌ (S)-2-[5-Amino-1-(5-phospho-D-ribosyl)imidazole-4-carboxamido]succinate + ADP + H+ + Phosphate in the cytosol. Phosphoribosylaminoimidazolesuccinocarboxamide synthase (EC 6.3.2.6), encoded by MBLCLPDI_00143.
- (S)-2-[5-Amino-1-(5-phospho-D-ribosyl)imidazole-4-carboxamido]succinate → 5-Amino-1-(5-Phospho-D-ribosyl)imidazole-4-carboxamide + Fumarate in the cytosol. Adenylosuccinate lyase (EC 4.3.2.2), encoded by MBLCLPDI_00142.
- Alpha-D-Ribose 5-phosphate + Uracil ⇌ H2O + Pseudouridine 5 phosphate in the cytosol. YUMP synthetase, encoded by (MBLCLPDI_01604 or MBLCLPDI_00786 or llmg_2518_missing or MBLCLPDI_00650 or MBLCLPDI_01016 or MBLCLPDI_01985 or MBLCLPDI_00845) or (MBLCLPDI_01016 or MBLCLPDI_01985 or MBLCLPDI_01604 or MBLCLPDI_00845 or MBLCLPDI_01678 or lp_1319_missing or MBLCLPDI_00786 or MBLCLPDI_00650).
- N6-(1,2-Dicarboxyethyl)-AMP → AMP + Fumarate in the cytosol. Adenylsuccinate lyase (EC 4.3.2.2), encoded by MBLCLPDI_00142.
- L-Aspartate + GTP + IMP → N6-(1,2-Dicarboxyethyl)-AMP + GDP + 2 H+ + Phosphate in the cytosol. Adenylosuccinate synthase (EC 6.3.4.4), encoded by MBLCLPDI_00074.
- DATP + GMP ⇌ DADP + GDP in the cytosol. Guanylate kinase  GMPdATP (EC 2.7.4.8), encoded by MBLCLPDI_01308 or MBLCLPDI_01794.
- GMP + 2 H+ + NADPH → IMP + NADP+ + Ammonium in the cytosol. GMP reductase (EC 1.7.1.7), encoded by MBLCLPDI_00073.
- H2O + IMP + NAD+ → H+ + NADH + Xanthosine 5'-phosphate in the cytosol. IMP dehydrogenase (EC 1.1.1.205), encoded by MBLCLPDI_00122.
- ATP + Ammonium + Xanthosine 5'-phosphate → AMP + GMP + 2 H+ + Diphosphate in the cytosol. GMP synthase (EC 6.3.5.2), encoded by MBLCLPDI_01772.
- ATP + L-Glutamine + H2O + Xanthosine 5'-phosphate → AMP + L-Glutamate + GMP + 2 H+ + Diphosphate in the cytosol. GMP synthase (EC 6.3.5.2), encoded by MBLCLPDI_01772 or MBLCLPDI_02058.